Folate biosynthesis in Natranaerobius thermophilus JW/NM-WN-LF
Subsystem of KBase model GCF_000020005.1, a genome-scale metabolic model of Natranaerobius thermophilus JW/NM-WN-LF. It holds 5 reactions and 1 gene.
The model file names no subsystems; reactions are grouped by the subsystem or pathway that their identifiers have in BiGG, VMH, KEGG or MetaCyc, so a group may be only a fragment of its pathway.

reaction | equation | compartment | EC | gene rule | PMID
Tetrahydrofolate:L-glutamate gamma-ligase (ADP-forming) | ATP + L-Glutamate + Tetrahydrofolate -> ADP + Phosphate + H+ + THF-L-glutamate | cytosol | 6.3.2.17 | NTHER_RS05630 | -
2-Amino-4-hydroxy-6-(erythro-1,2,3-trihydroxypropyl) dihydropteridine triphosphate phosphohydrolase (alkaline optimum) | 3 H2O + 7,8-Dihydroneopterin 3'-triphosphate -> 3 Phosphate + 3 H+ + Dihydroneopterin | cytosol | 3.1.3.1 | - | -
2-amino-4-hydroxy-6-(D-erythro-1,2,3-trihydroxypropyl)-7,8-dihydropteridine glycolaldehyde-lyase | Dihydroneopterin -> Glycolaldehyde + 6-hydroxymethyl dihydropterin | cytosol | 4.1.2.25 | - | -
2-amino-4-hydroxy-6-hydroxymethyl-7,8-dihydropteridine:4-aminobenzoate 2-amino-4-hydroxydihydropteridine-6-methenyltransferase | ABEE + 6-hydroxymethyl dihydropterin -> H2O + Dihydropteroate | cytosol | 2.5.1.15 | - | -
7,8-dihydropteroate:L-glutamate ligase (ADP-forming) | ATP + L-Glutamate + Dihydropteroate -> ADP + Phosphate + H+ + Dihydrofolate | cytosol | 6.3.2.12, 6.3.2.17 | NTHER_RS05630 | -